One subsystem of 818.23 (emmamglass/PATHGENN), a genome-scale metabolic model of Bacteroides thetaiotaomicron: 10 reactions and 20 genes.
The model file names no subsystems; reactions are grouped by the subsystem or pathway that their identifiers have in BiGG, VMH, KEGG or MetaCyc, so a group may be only a fragment of its pathway.
Gene identifiers with a prefix, such as bvu:BVU_3405, appear to be sequence matches in KEGG and can belong to other species.

1. Phosphoglycolate Phosphatase, Glyoxysomal, EC 3.1.3.18
   2-Phosphoglycolate + H2O → Glycolate + Phosphate  (cytosol)
   Genes: bvu:BVU_3405 or bth:BT_4315 or bfr:BF0649 or btho:Btheta7330_03923 or btho:Btheta7330_00761

2. (S)-2-Hydroxy-Acid Oxidase, EC 1.1.3.15
   O2 + Glycolate → Glyoxalate + H2O2  (cytosol)
   Genes: dms:E8L03_10965 or dml:Dmul_17490

3. 2-Keto-4-Hydroxyglutaric Aldolase, EC 4.1.3.16, 4.1.3.42
   4-Hydroxy-2-oxoglutarate ⇌ Pyruvate + Glyoxalate  (cytosol)
   Genes: bth:BT_0489

4. Glycolate dehydrogenase (NAD), EC 1.1.1.26, 1.1.1.29, 1.1.99.14
   NAD + Glycolate ⇌ NADH + Glyoxalate + H+  (cytosol)
   Genes: bth:BT_1207

5. (2S)-ethylmalonyl-CoA epimerase, EC 5.1.99.1
   Ethylmalonyl-CoA ⇌ (2R)-ethylmalonyl-CoA  (cytosol)
   Genes: bth:BT_1685

6. CAT, EC 1.11.1.21, 1.11.1.6
   2 H2O2 → 2 H2O + O2  (cytosol)
   Genes: btho:Btheta7330_01076

7. Formyltetrahydrofolate Hydrolase, EC 3.5.1.10
   H2O + 10-Formyltetrahydrofolate ⇌ Formate + H+ + Tetrahydrofolate  (cytosol)
   Genes: bth:BT_1381

8. Nad+ Oxidoreductase, EC 1.17.1.9, 1.2.1.2
   NAD + Formate → NADH + CO2  (cytosol)
   Genes: hdt:HYPDE_35913 or tos:Theos_1375

9. Aminomethyltransferase, EC 1.4.4.2, 1.8.1.4, 2.1.2.10
   NAD + Glycine + Tetrahydrofolate ⇌ NADH + CO2 + NH3 + 5-10-Methylenetetrahydrofolate  (cytosol)
   Genes: btho:Btheta7330_05120 or bth:BT_2519 or bth:BT_4584 or btho:Btheta7330_02717 or btho:Btheta7330_03068

10. 1,2-Ethanediol:Nad+ Oxidoreductase, EC 1.1.1.77
   1,2-Ethanediol + NAD ⇌ NADH + H+ + Glycolaldehyde  (cytosol)
   Genes: bth:BT_3767

Subsystem: Glyoxylate and dicarboxylate metabolism